Transport, periplasmatic in Escherichia coli DEC14C (part 3 of 5)
Subsystem of AGORA2 Escherichia coli DEC14C, a genome-scale metabolic model of Escherichia coli DEC14C, version 2.01. It holds 1148 reactions.

452. Glucuronate transport in via proton symport Dihydroxyvoriconazole Glucuronide, periplasmatic
   Dihydroxyvoriconazole Glucuronide [periplasm] + H+ [periplasm] -> Dihydroxyvoriconazole Glucuronide [cytosol] + H+ [cytosol]

453. beta-glucuronidase reaction product export Dihydroxyvoriconazole, periplasmatic
   Dihydroxyvoriconazole [cytosol] -> Dihydroxyvoriconazole [periplasm]

454. Dihydroxyvoriconazole diffusion extracellular to periplasm
   Dihydroxyvoriconazole [extracellular space] <-> Dihydroxyvoriconazole [periplasm]

455. 2-deoxy-D-ribose diffusion extracellular to periplasm
   2-deoxy-D-ribose [extracellular space] <-> 2-deoxy-D-ribose [periplasm]

456. Deoxyribose transport via ABC system, periplasmatic
   ATP [cytosol] + 2-deoxy-D-ribose [periplasm] + H2O [cytosol] -> ADP [cytosol] + 2-deoxy-D-ribose [cytosol] + H+ [cytosol] + phosphate [cytosol]

457. Deoxyuridine diffusion extracellular to periplasm
   Deoxyuridine [extracellular space] <-> Deoxyuridine [periplasm]

458. deoxyuridine transport in via proton symport, periplasmatic
   Deoxyuridine [periplasm] + H+ [periplasm] -> Deoxyuridine [cytosol] + H+ [cytosol]

459. Dextrorphan O-Glucuronide diffusion extracellular to periplasm
   Dextrorphan O-Glucuronide [extracellular space] <-> Dextrorphan O-Glucuronide [periplasm]

460. Glucuronate transport in via proton symport Dextrorphan O-Glucuronide, periplasmatic
   Dextrorphan O-Glucuronide [periplasm] + H+ [periplasm] -> Dextrorphan O-Glucuronide [cytosol] + H+ [cytosol]

461. beta-glucuronidase reaction product export Dextrorphan, periplasmatic
   Dextrorphan [cytosol] -> Dextrorphan [periplasm]

462. Dextrorphan diffusion extracellular to periplasm
   Dextrorphan [extracellular space] <-> Dextrorphan [periplasm]

463. Efavirenz Glucuronide diffusion extracellular to periplasm
   Efavirenz Glucuronide [extracellular space] <-> Efavirenz Glucuronide [periplasm]

464. Glucuronate transport in via proton symport Efavirenz Glucuronide, periplasmatic
   Efavirenz Glucuronide [periplasm] + H+ [periplasm] -> Efavirenz Glucuronide [cytosol] + H+ [cytosol]

465. beta-glucuronidase reaction product export Efavirenz, periplasmatic
   Efavirenz [cytosol] -> Efavirenz [periplasm]

466. Efavirenz diffusion extracellular to periplasm
   Efavirenz [extracellular space] <-> Efavirenz [periplasm]

467. Eltrombopag Glucuronide (M2) diffusion extracellular to periplasm
   Eltrombopag Glucuronide (M2) [extracellular space] <-> Eltrombopag Glucuronide (M2) [periplasm]

468. Glucuronate transport in via proton symport Eltrombopag Glucuronide (M2), periplasmatic
   Eltrombopag Glucuronide (M2) [periplasm] + H+ [periplasm] -> Eltrombopag Glucuronide (M2) [cytosol] + H+ [cytosol]

469. Eltrombopag M3 (Glucuronide Conjugate) diffusion extracellular to periplasm
   Eltrombopag M3 (Glucuronide Conjugate) [extracellular space] <-> Eltrombopag M3 (Glucuronide Conjugate) [periplasm]

470. Glucuronate transport in via proton symport Eltrombopag M3 (Glucuronide Conjugate), periplasmatic
   Eltrombopag M3 (Glucuronide Conjugate) [periplasm] + H+ [periplasm] -> Eltrombopag M3 (Glucuronide Conjugate) [cytosol] + H+ [cytosol]

471. Eltrombopag M4 (Glucuronide Conjugate) diffusion extracellular to periplasm
   Eltrombopag M4 (Glucuronide Conjugate) [extracellular space] <-> Eltrombopag M4 (Glucuronide Conjugate) [periplasm]

472. Glucuronate transport in via proton symport Eltrombopag M4 (Glucuronide Conjugate), periplasmatic
   Eltrombopag M4 (Glucuronide Conjugate) [periplasm] + H+ [periplasm] -> Eltrombopag M4 (Glucuronide Conjugate) [cytosol] + H+ [cytosol]

473. beta-glucuronidase reaction product export Eltrombopag, periplasmatic
   Eltrombopag [cytosol] -> Eltrombopag [periplasm]

474. Eltrombopag diffusion extracellular to periplasm
   Eltrombopag [extracellular space] <-> Eltrombopag [periplasm]

475. 17beta-estradiol 3-glucosiduronic acid diffusion extracellular to periplasm
   17beta-estradiol 3-glucosiduronic acid [extracellular space] <-> 17beta-estradiol 3-glucosiduronic acid [periplasm]

476. Glucuronate transport in via proton symport estradiol-17-glucuronide, periplasmatic
   17beta-estradiol 3-glucosiduronic acid [periplasm] + H+ [periplasm] -> 17beta-estradiol 3-glucosiduronic acid [cytosol] + H+ [cytosol]

477. beta-glucuronidase reaction product export estradiol, periplasmatic
   Estradiol c [cytosol] -> Estradiol c [periplasm]

478. estradiol diffusion extracellular to periplasm
   Estradiol c [extracellular space] <-> Estradiol c [periplasm]

479. 16-Glucuronide-estriol diffusion extracellular to periplasm
   16-Glucuronide-estriol [extracellular space] <-> 16-Glucuronide-estriol [periplasm]

480. Glucuronate transport in via proton symport estriol-16-glucuronide, periplasmatic
   16-Glucuronide-estriol [periplasm] + H+ [periplasm] -> 16-Glucuronide-estriol [cytosol] + H+ [cytosol]

481. beta-glucuronidase reaction product export estriol, periplasmatic
   Estriol c [cytosol] -> Estriol c [periplasm]

482. estriol diffusion extracellular to periplasm
   Estriol c [extracellular space] <-> Estriol c [periplasm]

483. estrone 3-glucosiduronic acid diffusion extracellular to periplasm
   estrone 3-glucosiduronic acid [extracellular space] <-> estrone 3-glucosiduronic acid [periplasm]

484. Glucuronate transport in via proton symport Estrone-3-glucuronide, periplasmatic
   estrone 3-glucosiduronic acid [periplasm] + H+ [periplasm] -> estrone 3-glucosiduronic acid [cytosol] + H+ [cytosol]

485. estrone diffusion extracellular to periplasm
   Estrone cytosol [extracellular space] <-> Estrone cytosol [periplasm]

486. beta-glucuronidase reaction product export estrone, periplasmatic
   Estrone cytosol [cytosol] -> Estrone cytosol [periplasm]

487. etha[c] diffusion extracellular to periplasm
   Ethanolamine [extracellular space] <-> Ethanolamine [periplasm]

488. Ethanolamine transport in via proton symport, periplasmatic
   Ethanolamine [periplasm] + H+ [periplasm] -> Ethanolamine [cytosol] + H+ [cytosol]

489. ethanesulfonate diffusion extracellular to periplasm
   ethanesulfonate [extracellular space] <-> ethanesulfonate [periplasm]

490. ethanesulfonate transport via ABC system, periplasmatic
   ATP [cytosol] + ethanesulfonate [periplasm] + H2O [cytosol] -> ADP [cytosol] + ethanesulfonate [cytosol] + H+ [cytosol] + phosphate [cytosol]

491. ethanol diffusion extracellular to periplasm
   Ethanol [extracellular space] <-> Ethanol [periplasm]

492. ethanol reversible transport via proton symport, periplasmatic
   Ethanol [periplasm] + H+ [periplasm] <-> Ethanol [cytosol] + H+ [cytosol]

493. Ezetimibe Glucuronide diffusion extracellular to periplasm
   Ezetimibe Glucuronide [extracellular space] <-> Ezetimibe Glucuronide [periplasm]

494. Glucuronate transport in via proton symport Ezetimibe Glucuronide, periplasmatic
   Ezetimibe Glucuronide [periplasm] + H+ [periplasm] -> Ezetimibe Glucuronide [cytosol] + H+ [cytosol]

495. beta-glucuronidase reaction product export Ezetimibe, periplasmatic
   Ezetimibe [cytosol] -> Ezetimibe [periplasm]

496. Ezetimibe diffusion extracellular to periplasm
   Ezetimibe [extracellular space] <-> Ezetimibe [periplasm]

497. formaldehyde diffusion extracellular to periplasm
   formaldehyde [extracellular space] <-> formaldehyde [periplasm]

498. Free Diffusion, periplasmatic
   formaldehyde [periplasm] <-> formaldehyde [cytosol]

499. 5-Fluorocytosine diffusion extracellular to periplasm
   5-Fluorocytosine [extracellular space] <-> 5-Fluorocytosine [periplasm]

500. 5-fluorocytosine transport via Faciliated Diffusion, periplasmatic
   5-Fluorocytosine [periplasm] <-> 5-Fluorocytosine [cytosol]

501. Fe2+ diffusion extracellular to periplasm
   Fe2+ [extracellular space] <-> Fe2+ [periplasm]

502. iron (II) transport via ABC system, periplasmatic
   ATP [cytosol] + Fe2+ [periplasm] + H2O [cytosol] -> ADP [cytosol] + Fe2+ [cytosol] + H+ [cytosol] + phosphate [cytosol]

503. Fe3+ diffusion extracellular to periplasm
   Fe3+ [extracellular space] <-> Fe3+ [periplasm]

504. iron (III) transport via ABC system, periplasmatic, EC 3.6.3.30
   ATP [cytosol] + Fe3+ [periplasm] + H2O [cytosol] -> ADP [cytosol] + Fe3+ [cytosol] + H+ [cytosol] + phosphate [cytosol]

505. iron III transport, periplasmatic
   Fe3+ [periplasm] -> Fe3+ [cytosol]

506. Ferrichrome diffusion extracellular to periplasm
   Ferrichrome [extracellular space] <-> Ferrichrome [periplasm]

507. Ferrichrome transport via ABC module, periplasmatic, EC 3.6.3.34
   ATP [cytosol] + Ferrichrome [periplasm] + H2O [cytosol] -> ADP [cytosol] + Ferrichrome [cytosol] + H+ [cytosol] + phosphate [cytosol]

508. Folate secretion, periplasmatic
   Folate [cytosol] -> Folate [periplasm]

509. Folate diffusion extracellular to periplasm
   Folate [extracellular space] <-> Folate [periplasm]

510. Formate diffusion extracellular to periplasm
   Formate [extracellular space] <-> Formate [periplasm]

511. formate transport in via proton symport, periplasmatic
   Formate [periplasm] + H+ [periplasm] <-> Formate [cytosol] + H+ [cytosol]

512. D-Fructuronate diffusion extracellular to periplasm
   D-Fructuronate [extracellular space] <-> D-Fructuronate [periplasm]

513. D-fructuronate transport via proton symport, reversible, periplasmatic
   D-Fructuronate [periplasm] + H+ [periplasm] <-> D-Fructuronate [cytosol] + H+ [cytosol]

514. D-Fructose diffusion extracellular to periplasm
   D-Fructose [extracellular space] <-> D-Fructose [periplasm]

515. D-fructose transport via PEP:Pyr PTS, periplasmatic
   D-Fructose [periplasm] + Phosphoenolpyruvate [cytosol] -> D-Fructose 1-phosphate [cytosol] + Pyruvate [cytosol]

516. L-Fucose 1-phosphate diffusion extracellular to periplasm
   L-Fucose 1-phosphate [extracellular space] <-> L-Fucose 1-phosphate [periplasm]

517. Fucose 1-phosphate transport via phosphate antiport, periplasmatic
   L-Fucose 1-phosphate [periplasm] + 2 phosphate [cytosol] <-> L-Fucose 1-phosphate [cytosol] + 2 phosphate [periplasm]

518. Fumarate diffusion extracellular to periplasm
   Fumarate [extracellular space] <-> Fumarate [periplasm]

519. Fumarate transport via proton symport (2 H), periplasmatic
   Fumarate [periplasm] + 2 H+ [periplasm] -> Fumarate [cytosol] + 2 H+ [cytosol]

520. Fumarate transport via diffusion, periplasmatic
   Fumarate [cytosol] <-> Fumarate [periplasm]

521. fumarate irreversible transport via symport, periplasmatic
   Fumarate [periplasm] + H+ [periplasm] -> Fumarate [cytosol] + H+ [cytosol]

522. fluvstatin-glucuronide diffusion extracellular to periplasm
   fluvstatin-glucuronide [extracellular space] <-> fluvstatin-glucuronide [periplasm]

523. Glucuronate transport in via proton symport fluvstatin-glucuronide, periplasmatic
   fluvstatin-glucuronide [periplasm] + H+ [periplasm] -> fluvstatin-glucuronide [cytosol] + H+ [cytosol]

524. des-isopropyl-dihydro-fluvastatin-tetranor-glucuronide diffusion extracellular to periplasm
   des-isopropyl-dihydro-fluvastatin-tetranor-glucuronide [extracellular space] <-> des-isopropyl-dihydro-fluvastatin-tetranor-glucuronide [periplasm]

525. Glucuronate transport in via proton symport des-isopropyl-dihydro-fluvastatin-tetranor-glucuronide, periplasmatic
   des-isopropyl-dihydro-fluvastatin-tetranor-glucuronide [periplasm] + H+ [periplasm] -> des-isopropyl-dihydro-fluvastatin-tetranor-glucuronide [cytosol] + H+ [cytosol]

526. beta-glucuronidase reaction product export des-isopropyl-dihydro-fluvastatin-tetranor, periplasmatic
   des-isopropyl-dihydro-fluvastatin-tetranor [cytosol] -> des-isopropyl-dihydro-fluvastatin-tetranor [periplasm]

527. des-isopropyl-dihydro-fluvastatin-tetranor diffusion extracellular to periplasm
   des-isopropyl-dihydro-fluvastatin-tetranor [extracellular space] <-> des-isopropyl-dihydro-fluvastatin-tetranor [periplasm]

528. beta-glucuronidase reaction product export fluvastatin, periplasmatic
   fluvastatin [cytosol] -> fluvastatin [periplasm]

529. fluvastatin diffusion extracellular to periplasm
   fluvastatin [extracellular space] <-> fluvastatin [periplasm]

530. D-Glucose 6-phosphate diffusion extracellular to periplasm
   D-Glucose 6-phosphate [extracellular space] <-> D-Glucose 6-phosphate [periplasm]

531. Glucose-6-phosphate transport via phosphate antiport, periplasmatic
   D-Glucose 6-phosphate [periplasm] + 2 phosphate [cytosol] -> D-Glucose 6-phosphate [cytosol] + 2 phosphate [periplasm]

532. D-Galactonate diffusion extracellular to periplasm
   D-Galactonate [extracellular space] <-> D-Galactonate [periplasm]

533. D-galactonate transport via proton symport, reversible, periplasmatic
   D-Galactonate [periplasm] + H+ [periplasm] <-> D-Galactonate [cytosol] + H+ [cytosol]

534. D-Galactarate diffusion extracellular to periplasm
   D-Galactarate [extracellular space] <-> D-Galactarate [periplasm]

535. galactarate transport in via proton symport, periplasmatic
   D-Galactarate [periplasm] + H+ [periplasm] <-> D-Galactarate [cytosol] + H+ [cytosol]

536. galactitol diffusion extracellular to periplasm
   galactitol [extracellular space] <-> galactitol [periplasm]

537. Galactitol transport via PEP:Pyr PTS, periplasmatic
   galactitol [periplasm] + Phosphoenolpyruvate [cytosol] -> Galactitol 1-phosphate [cytosol] + Pyruvate [cytosol]

538. galacturonate transport in via proton symport, periplasmatic
   D-Galacturonate [cytosol] + H+ [cytosol] <-> D-Galacturonate [periplasm] + H+ [periplasm]

539. D-Galacturonate diffusion extracellular to periplasm
   D-Galacturonate [extracellular space] <-> D-Galacturonate [periplasm]

540. D-Galactose diffusion extracellular to periplasm
   D-Galactose [extracellular space] <-> D-Galactose [periplasm]

541. D-galactose transport via ABC system, periplasmatic, EC 3.6.3.17
   ATP [cytosol] + D-Galactose [periplasm] + H2O [cytosol] -> ADP [cytosol] + D-Galactose [cytosol] + H+ [cytosol] + phosphate [cytosol]

542. Galactose Transport (Uniport), periplasmatic
   D-Galactose [periplasm] <-> D-Galactose [cytosol]

543. D-Galactose Transport via Proton Symport, periplasmatic
   D-Galactose [periplasm] + 2 H+ [periplasm] -> D-Galactose [cytosol] + 2 H+ [cytosol]

544. D-Glucosamine diffusion extracellular to periplasm
   D-Glucosamine [extracellular space] <-> D-Glucosamine [periplasm]

545. D-glucosamine transport via PEP:Pyr PTS, periplasmatic
   D-Glucosamine [periplasm] + Phosphoenolpyruvate [cytosol] -> D-Glucosamine 6-phosphate [cytosol] + Pyruvate [cytosol]

546. gamma-butyrobetaine transport, periplasmatic
   gamma-butyrobetaine [cytosol] -> gamma-butyrobetaine [periplasm]

547. Glycocholate diffusion extracellular to periplasm
   glycocholate [extracellular space] <-> glycocholate [periplasm]

548. glucuronide-conjugate of 3-methoxy-acetaminophen diffusion extracellular to periplasm
   glucuronide-conjugate of 3-methoxy-acetaminophen [extracellular space] <-> glucuronide-conjugate of 3-methoxy-acetaminophen [periplasm]

549. Glucuronate transport in via proton symport glucuronide-conjugate of 3-methoxy-acetaminophen, periplasmatic
   glucuronide-conjugate of 3-methoxy-acetaminophen [periplasm] + H+ [periplasm] -> glucuronide-conjugate of 3-methoxy-acetaminophen [cytosol] + H+ [cytosol]

550. D-gluconate diffusion extracellular to periplasm
   D-gluconate [extracellular space] <-> D-gluconate [periplasm]

551. D-gluconate transport via proton symport, reversible, periplasmatic
   D-gluconate [periplasm] + H+ [periplasm] <-> D-gluconate [cytosol] + H+ [cytosol]

552. D-glucarate(2-) diffusion extracellular to periplasm
   D-glucarate(2-) [extracellular space] <-> D-glucarate(2-) [periplasm]

553. glucarate transport in via proton symport, periplasmatic
   D-glucarate(2-) [periplasm] + H+ [periplasm] <-> D-glucarate(2-) [cytosol] + H+ [cytosol]

554. D-glucuronate diffusion extracellular to periplasm
   D-glucuronate [extracellular space] <-> D-glucuronate [periplasm]

555. glucuronate transport in via proton symport, periplasmatic
   D-glucuronate [periplasm] + H+ [periplasm] <-> D-glucuronate [cytosol] + H+ [cytosol]

556. D-glucose diffusion extracellular to periplasm
   D-glucose [extracellular space] <-> D-glucose [periplasm]

557. D-glucose transport via ABC system, periplasmatic, EC 3.6.3.17
   ATP [cytosol] + D-glucose [periplasm] + H2O [cytosol] -> ADP [cytosol] + D-glucose [cytosol] + H+ [cytosol] + phosphate [cytosol]

558. D-glucose transport via PEP:Pyr PTS, periplasmatic
   D-glucose [periplasm] + Phosphoenolpyruvate [cytosol] -> D-Glucose 6-phosphate [cytosol] + Pyruvate [cytosol]

559. L-glutamine diffusion extracellular to periplasm
   L-glutamine [extracellular space] <-> L-glutamine [periplasm]

560. L-glutamine transport via ABC system, periplasmatic, EC 3.6.3.21
   ATP [cytosol] + L-glutamine [periplasm] + H2O [cytosol] -> ADP [cytosol] + L-glutamine [cytosol] + H+ [cytosol] + phosphate [cytosol]

561. L-glutamine reversible transport via proton symport, periplasmatic
   L-glutamine [periplasm] + H+ [periplasm] <-> L-glutamine [cytosol] + H+ [cytosol]

562. Galantamine Glucuronide diffusion extracellular to periplasm
   Galantamine Glucuronide [extracellular space] <-> Galantamine Glucuronide [periplasm]

563. Glucuronate transport in via proton symport Galantamine Glucuronide, periplasmatic
   Galantamine Glucuronide [periplasm] + H+ [periplasm] -> Galantamine Glucuronide [cytosol] + H+ [cytosol]

564. beta-glucuronidase reaction product export Galantamine, periplasmatic
   Galantamine [cytosol] -> Galantamine [periplasm]

565. Galantamine diffusion extracellular to periplasm
   Galantamine [extracellular space] <-> Galantamine [periplasm]

566. L-glutamate diffusion extracellular to periplasm
   L-glutamate [extracellular space] <-> L-glutamate [periplasm]

567. L-glutamate transport via ABC system, periplasmatic, EC 3.6.3.21
   ATP [cytosol] + L-glutamate [periplasm] + H2O [cytosol] -> ADP [cytosol] + L-glutamate [cytosol] + H+ [cytosol] + phosphate [cytosol]

568. L-glutamate transport in via proton symport, periplasmatic
   L-glutamate [periplasm] + H+ [periplasm] -> L-glutamate [cytosol] + H+ [cytosol]

569. Major Facilitator (Mfs) Tcdb:2.A.18.6.3, periplasmatic
   L-glutamate [periplasm] + Sodium [periplasm] -> L-glutamate [cytosol] + Sodium [cytosol]

570. Glycyl-L-asparagine diffusion extracellular to periplasm
   Glycyl-L-asparagine [extracellular space] <-> Glycyl-L-asparagine [periplasm]

571. Glycyl-L-asparagine transport via ABC system, periplasmatic
   ATP [cytosol] + Glycyl-L-asparagine [periplasm] + H2O [cytosol] -> ADP [cytosol] + Glycyl-L-asparagine [cytosol] + H+ [cytosol] + phosphate [cytosol]

572. Glycyl-L-aspartate diffusion extracellular to periplasm
   Glycyl-L-aspartate [extracellular space] <-> Glycyl-L-aspartate [periplasm]

573. Glycyl-L-aspartate transport via ABC system, periplasmatic
   ATP [cytosol] + Glycyl-L-aspartate [periplasm] + H2O [cytosol] -> ADP [cytosol] + Glycyl-L-aspartate [cytosol] + H+ [cytosol] + phosphate [cytosol]

574. glycine betaine diffusion extracellular to periplasm
   glycine betaine [extracellular space] <-> glycine betaine [periplasm]

575. Glycine betaine transport via ABC system, periplasmatic
   ATP [cytosol] + glycine betaine [periplasm] + H2O [cytosol] -> ADP [cytosol] + glycine betaine [cytosol] + H+ [cytosol] + phosphate [cytosol]

576. Glycine betaine transport via proton symport, reversible, periplasmatic
   glycine betaine [periplasm] + H+ [periplasm] <-> glycine betaine [cytosol] + H+ [cytosol]

577. Glycerol 3-phosphate diffusion extracellular to periplasm
   Glycerol 3-phosphate [extracellular space] <-> Glycerol 3-phosphate [periplasm]

578. sn-Glycerol 3-phosphate transport via ABC system, periplasmatic, EC 3.6.3.20
   ATP [cytosol] + Glycerol 3-phosphate [periplasm] + H2O [cytosol] -> ADP [cytosol] + Glycerol 3-phosphate [cytosol] + H+ [cytosol] + phosphate [cytosol]

579. glycerol-3-phosphate transport in via proton symport irreversible, periplasmatic
   Glycerol 3-phosphate [periplasm] + H+ [periplasm] -> Glycerol 3-phosphate [cytosol] + H+ [cytosol]

580. glycolate diffusion extracellular to periplasm
   glycolate [extracellular space] <-> glycolate [periplasm]

581. glycolate transport via proton symport, reversible, periplasmatic
   glycolate [periplasm] + H+ [periplasm] <-> glycolate [cytosol] + H+ [cytosol]

582. Gly-Cys diffusion extracellular to periplasm
   Gly-Cys [extracellular space] <-> Gly-Cys [periplasm]

583. Gly-Cys ABC transporter, periplasmatic
   ATP [cytosol] + Gly-Cys [periplasm] + H2O [cytosol] -> ADP [cytosol] + Gly-Cys [cytosol] + H+ [cytosol] + phosphate [cytosol]

584. Glycerol diffusion extracellular to periplasm
   Glycerol [extracellular space] <-> Glycerol [periplasm]

585. Glycerol Transport via Channel, periplasmatic
   Glycerol [cytosol] <-> Glycerol [periplasm]

586. Glycyl-L-glutamine diffusion extracellular to periplasm
   Glycyl-L-glutamine [extracellular space] <-> Glycyl-L-glutamine [periplasm]

587. Glycyl-L-glutamine transport via ABC system, periplasmatic
   ATP [cytosol] + Glycyl-L-glutamine [periplasm] + H2O [cytosol] -> ADP [cytosol] + Glycyl-L-glutamine [cytosol] + H+ [cytosol] + phosphate [cytosol]

588. Glycyl-L-glutamate diffusion extracellular to periplasm
   Glycyl-L-glutamate [extracellular space] <-> Glycyl-L-glutamate [periplasm]

589. Glycyl-L-glutamate transport via ABC system, periplasmatic
   ATP [cytosol] + Glycyl-L-glutamate [periplasm] + H2O [cytosol] -> ADP [cytosol] + Glycyl-L-glutamate [cytosol] + H+ [cytosol] + phosphate [cytosol]

590. Glycylleucine diffusion extracellular to periplasm
   Glycylleucine [extracellular space] <-> Glycylleucine [periplasm]

591. Transport of Glycylleucine by the Apical Pept1 Amino Acid Transporters, periplasmatic
   Glycylleucine [periplasm] + H+ [periplasm] -> Glycylleucine [cytosol] + H+ [cytosol]

592. Glycyl-L-methionine diffusion extracellular to periplasm
   Glycyl-L-methionine [extracellular space] <-> Glycyl-L-methionine [periplasm]

593. Glycyl-L-methionine transport via ABC system, periplasmatic
   ATP [cytosol] + Glycyl-L-methionine [periplasm] + H2O [cytosol] -> ADP [cytosol] + Glycyl-L-methionine [cytosol] + H+ [cytosol] + phosphate [cytosol]

594. Glycylphenylalanine diffusion extracellular to periplasm
   Glycylphenylalanine [extracellular space] <-> Glycylphenylalanine [periplasm]

595. Glycyl-L-phenylalanine transport via ABC system, periplasmatic
   ATP [cytosol] + Glycylphenylalanine [periplasm] + H2O [cytosol] -> ADP [cytosol] + Glycylphenylalanine [cytosol] + H+ [cytosol] + phosphate [cytosol]

596. Glycylproline diffusion extracellular to periplasm
   Glycylproline [extracellular space] <-> Glycylproline [periplasm]

597. Glycyl-L-proline transport via ABC system, periplasmatic
   ATP [cytosol] + Glycylproline [periplasm] + H2O [cytosol] -> ADP [cytosol] + Glycylproline [cytosol] + H+ [cytosol] + phosphate [cytosol]

598. Glycyl-L-tyrosine diffusion extracellular to periplasm
   Glycyl-L-tyrosine [extracellular space] <-> Glycyl-L-tyrosine [periplasm]

599. Glycyl-L-tyrosine transport via ABC system, periplasmatic
   ATP [cytosol] + Glycyl-L-tyrosine [periplasm] + H2O [cytosol] -> ADP [cytosol] + Glycyl-L-tyrosine [cytosol] + H+ [cytosol] + phosphate [cytosol]

600. Glycine diffusion extracellular to periplasm
   Glycine [extracellular space] <-> Glycine [periplasm]

601. Glycine Reversible Transport via Proton Symport, periplasmatic
   Glycine [periplasm] + H+ [periplasm] <-> Glycine [cytosol] + H+ [cytosol]

602. Gemfibrozil 1-O-Beta-Glucuronide diffusion extracellular to periplasm
   Gemfibrozil 1-O-Beta-Glucuronide [extracellular space] <-> Gemfibrozil 1-O-Beta-Glucuronide [periplasm]

603. Glucuronate transport in via proton symport Gemfibrozil 1-O-Beta-Glucuronide, periplasmatic
   Gemfibrozil 1-O-Beta-Glucuronide [periplasm] + H+ [periplasm] -> Gemfibrozil 1-O-Beta-Glucuronide [cytosol] + H+ [cytosol]

604. M3 Glucuronide diffusion extracellular to periplasm
   M3 Glucuronide [extracellular space] <-> M3 Glucuronide [periplasm]

605. Glucuronate transport in via proton symport M3 Glucuronide, periplasmatic
   M3 Glucuronide [periplasm] + H+ [periplasm] -> M3 Glucuronide [cytosol] + H+ [cytosol]

606. beta-glucuronidase reaction product export Gemfibrozil M3 (Benzoic Acid Metabolite), periplasmatic
   Gemfibrozil M3 (Benzoic Acid Metabolite) [cytosol] -> Gemfibrozil M3 (Benzoic Acid Metabolite) [periplasm]

607. Gemfibrozil M3 (Benzoic Acid Metabolite) diffusion extracellular to periplasm
   Gemfibrozil M3 (Benzoic Acid Metabolite) [extracellular space] <-> Gemfibrozil M3 (Benzoic Acid Metabolite) [periplasm]

608. M2 Glucuronide diffusion extracellular to periplasm
   M2 Glucuronide [extracellular space] <-> M2 Glucuronide [periplasm]

609. Glucuronate transport in via proton symport M2 Glucuronide, periplasmatic
   M2 Glucuronide [periplasm] + H+ [periplasm] -> M2 Glucuronide [cytosol] + H+ [cytosol]

610. beta-glucuronidase reaction product export Gemfibrozil M2 (Benzyl Alcohol Metabolite), periplasmatic
   Gemfibrozil M2 (Benzyl Alcohol Metabolite) [cytosol] -> Gemfibrozil M2 (Benzyl Alcohol Metabolite) [periplasm]

611. Gemfibrozil M2 (Benzyl Alcohol Metabolite) diffusion extracellular to periplasm
   Gemfibrozil M2 (Benzyl Alcohol Metabolite) [extracellular space] <-> Gemfibrozil M2 (Benzyl Alcohol Metabolite) [periplasm]

612. M1 Glucuronide diffusion extracellular to periplasm
   M1 Glucuronide [extracellular space] <-> M1 Glucuronide [periplasm]

613. Glucuronate transport in via proton symport M1 Glucuronide, periplasmatic
   M1 Glucuronide [periplasm] + H+ [periplasm] -> M1 Glucuronide [cytosol] + H+ [cytosol]

614. beta-glucuronidase reaction product export Gemfibrozil M1 (4-Ring Hydroxylated Metabolite), periplasmatic
   Gemfibrozil M1 (4-Ring Hydroxylated Metabolite) [cytosol] -> Gemfibrozil M1 (4-Ring Hydroxylated Metabolite) [periplasm]

615. Gemfibrozil M1 (4-Ring Hydroxylated Metabolite) diffusion extracellular to periplasm
   Gemfibrozil M1 (4-Ring Hydroxylated Metabolite) [extracellular space] <-> Gemfibrozil M1 (4-Ring Hydroxylated Metabolite) [periplasm]

616. beta-glucuronidase reaction product export Gemfibrozil, periplasmatic
   Gemfibrozil [cytosol] -> Gemfibrozil [periplasm]

617. Gemfibrozil diffusion extracellular to periplasm
   Gemfibrozil [extracellular space] <-> Gemfibrozil [periplasm]

618. Guanosine diffusion extracellular to periplasm
   Guanosine [extracellular space] <-> Guanosine [periplasm]

619. Guanosine Transport in via Proton Symport Reversible, periplasmatic
   Guanosine [periplasm] + H+ [periplasm] <-> Guanosine [cytosol] + H+ [cytosol]

620. glucuronide-thiomethyl-acetaminophen conjugate diffusion extracellular to periplasm
   glucuronide-thiomethyl-acetaminophen conjugate [extracellular space] <-> glucuronide-thiomethyl-acetaminophen conjugate [periplasm]

621. Glucuronate transport in via proton symport glucuronide-thiomethyl-acetaminophen conjugate, periplasmatic
   glucuronide-thiomethyl-acetaminophen conjugate [periplasm] + H+ [periplasm] -> glucuronide-thiomethyl-acetaminophen conjugate [cytosol] + H+ [cytosol]

622. Water diffusion extracellular to periplasm
   H2O [extracellular space] <-> H2O [periplasm]

623. H2O Transport via Diffusion, periplasmatic
   H2O [periplasm] <-> H2O [cytosol]

624. hydrogen transport, periplasmatic
   Hydrogen [cytosol] <-> Hydrogen [periplasm]

625. Hydrogen diffusion extracellular to periplasm
   Hydrogen [extracellular space] <-> Hydrogen [periplasm]

626. Hexadecanoate (n-C16:0) diffusion extracellular to periplasm
   Hexadecanoate (n-C16:0) [extracellular space] <-> Hexadecanoate (n-C16:0) [periplasm]

627. Hexadecanoate transport via proton symport, periplasmatic
   H+ [periplasm] + Hexadecanoate (n-C16:0) [periplasm] -> H+ [cytosol] + Hexadecanoate (n-C16:0) [cytosol]

628. hexanesulfonate diffusion extracellular to periplasm
   hexanesulfonate [extracellular space] <-> hexanesulfonate [periplasm]

629. hexanesulfonate transport via ABC system, periplasmatic
   ATP [cytosol] + H2O [cytosol] + hexanesulfonate [periplasm] -> ADP [cytosol] + H+ [cytosol] + hexanesulfonate [cytosol] + phosphate [cytosol]

630. Mercury (Hg+2) ABC transporter, periplasmatic
   ATP [cytosol] + H2O [cytosol] + Hg2+ [cytosol] -> ADP [cytosol] + H+ [cytosol] + Hg2+ [periplasm] + phosphate [cytosol]

631. Hg2+ diffusion extracellular to periplasm
   Hg2+ [extracellular space] <-> Hg2+ [periplasm]

632. L-histidine diffusion extracellular to periplasm
   L-histidine [extracellular space] <-> L-histidine [periplasm]

633. Transport of L-Histidine by Y+ Transporter, periplasmatic
   L-histidine [cytosol] <-> L-histidine [periplasm]

634. L-histidine transport via ABC system, periplasmatic, EC 3.6.3.21
   ATP [cytosol] + H2O [cytosol] + L-histidine [periplasm] -> ADP [cytosol] + H+ [cytosol] + L-histidine [cytosol] + phosphate [cytosol]

635. L histidine transport in via proton symport, periplasmatic
   H+ [periplasm] + L-histidine [periplasm] -> H+ [cytosol] + L-histidine [cytosol]

636. Hesperetin 3,7-Diglucuronide diffusion extracellular to periplasm
   Hesperetin 3,7-Diglucuronide [extracellular space] <-> Hesperetin 3,7-Diglucuronide [periplasm]

637. Glucuronate transport in via proton symport Hesperetin 3 7-Diglucuronide, periplasmatic
   H+ [periplasm] + Hesperetin 3,7-Diglucuronide [periplasm] -> H+ [cytosol] + Hesperetin 3,7-Diglucuronide [cytosol]

638. Hesperetin 3-O-Glucuronide 7-Sulfate diffusion extracellular to periplasm
   Hesperetin 3-O-Glucuronide 7-Sulfate [extracellular space] <-> Hesperetin 3-O-Glucuronide 7-Sulfate [periplasm]

639. Glucuronate transport in via proton symport Hesperetin 3-O-Glucuronide 7-Sulfate, periplasmatic
   H+ [periplasm] + Hesperetin 3-O-Glucuronide 7-Sulfate [periplasm] -> H+ [cytosol] + Hesperetin 3-O-Glucuronide 7-Sulfate [cytosol]

640. Hesperetin 3-O-Glucuronide (Aglycone Of Hesperidin) diffusion extracellular to periplasm
   Hesperetin 3-O-Glucuronide (Aglycone Of Hesperidin) [extracellular space] <-> Hesperetin 3-O-Glucuronide (Aglycone Of Hesperidin) [periplasm]

641. Glucuronate transport in via proton symport Hesperetin 3-O-Glucuronide (Aglycone Of Hesperidin), periplasmatic
   H+ [periplasm] + Hesperetin 3-O-Glucuronide (Aglycone Of Hesperidin) [periplasm] -> H+ [cytosol] + Hesperetin 3-O-Glucuronide (Aglycone Of Hesperidin) [cytosol]

642. beta-glucuronidase reaction product export Hesperetin 3-O-Glucuronide (Aglycone Of Hesperidin), periplasmatic
   Hesperetin 3-O-Glucuronide (Aglycone Of Hesperidin) [cytosol] -> Hesperetin 3-O-Glucuronide (Aglycone Of Hesperidin) [periplasm]

643. beta-glucuronidase reaction product export Hesperetin 3-O-Sulfate, periplasmatic
   Hesperetin 3-O-Sulfate [cytosol] -> Hesperetin 3-O-Sulfate [periplasm]

644. Hesperetin 3-O-Sulfate diffusion extracellular to periplasm
   Hesperetin 3-O-Sulfate [extracellular space] <-> Hesperetin 3-O-Sulfate [periplasm]

645. Hesperetin 7-O-Glucuronide 3-Sulfate diffusion extracellular to periplasm
   Hesperetin 7-O-Glucuronide 3-Sulfate [extracellular space] <-> Hesperetin 7-O-Glucuronide 3-Sulfate [periplasm]

646. Glucuronate transport in via proton symport Hesperetin 7-O-Glucuronide 3-Sulfate, periplasmatic
   H+ [periplasm] + Hesperetin 7-O-Glucuronide 3-Sulfate [periplasm] -> H+ [cytosol] + Hesperetin 7-O-Glucuronide 3-Sulfate [cytosol]

647. Hesperetin 7-O-Glucuronide (Aglycone Of Hesperidin) diffusion extracellular to periplasm
   Hesperetin 7-O-Glucuronide (Aglycone Of Hesperidin) [extracellular space] <-> Hesperetin 7-O-Glucuronide (Aglycone Of Hesperidin) [periplasm]

648. Glucuronate transport in via proton symport Hesperetin 7-O-Glucuronide (Aglycone Of Hesperidin), periplasmatic
   H+ [periplasm] + Hesperetin 7-O-Glucuronide (Aglycone Of Hesperidin) [periplasm] -> H+ [cytosol] + Hesperetin 7-O-Glucuronide (Aglycone Of Hesperidin) [cytosol]

649. beta-glucuronidase reaction product export Hesperetin 7-O-Glucuronide (Aglycone Of Hesperidin), periplasmatic
   Hesperetin 7-O-Glucuronide (Aglycone Of Hesperidin) [cytosol] -> Hesperetin 7-O-Glucuronide (Aglycone Of Hesperidin) [periplasm]

650. beta-glucuronidase reaction product export Hesperetin 7-O-Sulfate, periplasmatic
   Hesperetin 7-O-Sulfate [cytosol] -> Hesperetin 7-O-Sulfate [periplasm]

651. Hesperetin 7-O-Sulfate diffusion extracellular to periplasm
   Hesperetin 7-O-Sulfate [extracellular space] <-> Hesperetin 7-O-Sulfate [periplasm]

652. beta-glucuronidase reaction product export Hesperetin, periplasmatic
   Hesperetin [cytosol] -> Hesperetin [periplasm]

653. Hesperetin diffusion extracellular to periplasm
   Hesperetin [extracellular space] <-> Hesperetin [periplasm]

654. Hypoxanthine diffusion extracellular to periplasm
   Hypoxanthine [extracellular space] <-> Hypoxanthine [periplasm]

655. Hypoxanthine transport irreversible, periplasmatic
   Hypoxanthine [periplasm] -> Hypoxanthine [cytosol]

656. proton diffusion extracellular to periplasm
   H+ [extracellular space] <-> H+ [periplasm]

657. ibuprofen acyl glucuronide diffusion extracellular to periplasm
   ibuprofen acyl glucuronide [extracellular space] <-> ibuprofen acyl glucuronide [periplasm]

658. Glucuronate transport in via proton symport ibuprofen acyl glucuronide, periplasmatic
   H+ [periplasm] + ibuprofen acyl glucuronide [periplasm] -> H+ [cytosol] + ibuprofen acyl glucuronide [cytosol]

659. beta-glucuronidase reaction product export ibuprofen-S, periplasmatic
   ibuprofen-S [cytosol] -> ibuprofen-S [periplasm]

660. ibuprofen-S diffusion extracellular to periplasm
   ibuprofen-S [extracellular space] <-> ibuprofen-S [periplasm]

661. L-Idonate diffusion extracellular to periplasm
   L-Idonate [extracellular space] <-> L-Idonate [periplasm]

662. L-idonate transport via proton symport, reversible, periplasmatic, EC 3.6.3
   H+ [periplasm] + L-Idonate [periplasm] <-> H+ [cytosol] + L-Idonate [cytosol]

663. L-isoleucine diffusion extracellular to periplasm
   L-isoleucine [extracellular space] <-> L-isoleucine [periplasm]

664. L-isoleucine transport via ABC system, periplasmatic
   ATP [cytosol] + H2O [cytosol] + L-isoleucine [periplasm] -> ADP [cytosol] + H+ [cytosol] + L-isoleucine [cytosol] + phosphate [cytosol]

665. L-isoleucine reversible transport via proton symport, periplasmatic
   H+ [periplasm] + L-isoleucine [periplasm] <-> H+ [cytosol] + L-isoleucine [cytosol]

666. Indomethacin Glucuronide diffusion extracellular to periplasm
   Indomethacin Glucuronide [extracellular space] <-> Indomethacin Glucuronide [periplasm]

667. Glucuronate transport in via proton symport Indomethacin Glucuronide, periplasmatic
   H+ [periplasm] + Indomethacin Glucuronide [periplasm] -> H+ [cytosol] + Indomethacin Glucuronide [cytosol]

668. beta-glucuronidase reaction product export Indomethacin, periplasmatic
   Indomethacin [cytosol] -> Indomethacin [periplasm]

669. Indomethacin diffusion extracellular to periplasm
   Indomethacin [extracellular space] <-> Indomethacin [periplasm]

670. indole-3-acetate diffusion extracellular to periplasm
   indole-3-acetate [extracellular space] <-> indole-3-acetate [periplasm]

671. Indole-3-acetate transport in via proton symport reversible, periplasmatic
   H+ [periplasm] + indole-3-acetate [periplasm] <-> H+ [cytosol] + indole-3-acetate [cytosol]

672. Indole diffusion extracellular to periplasm
   Indole [extracellular space] <-> Indole [periplasm]

673. Indole transport via proton symport, reversible, periplasmatic
   H+ [periplasm] + Indole [periplasm] <-> H+ [cytosol] + Indole [cytosol]

674. Inosine diffusion extracellular to periplasm
   Inosine [extracellular space] <-> Inosine [periplasm]

675. Inosine Transport in via Proton Symport, Reversible, periplasmatic
   H+ [periplasm] + Inosine [periplasm] <-> H+ [cytosol] + Inosine [cytosol]

676. Indanyl Glucuronide M1 diffusion extracellular to periplasm
   Indanyl Glucuronide M1 [extracellular space] <-> Indanyl Glucuronide M1 [periplasm]

677. Glucuronate transport in via proton symport Indanyl Glucuronide M1, periplasmatic
   H+ [periplasm] + Indanyl Glucuronide M1 [periplasm] -> H+ [cytosol] + Indanyl Glucuronide M1 [cytosol]

678. beta-glucuronidase reaction product export Indinavir, periplasmatic
   Indinavir [cytosol] -> Indinavir [periplasm]

679. Indinavir diffusion extracellular to periplasm
   Indinavir [extracellular space] <-> Indinavir [periplasm]

680. Isethionic acid diffusion extracellular to periplasm
   Isethionic acid [extracellular space] <-> Isethionic acid [periplasm]

681. isethionate transport via ABC system, periplasmatic
   ATP [cytosol] + H2O [cytosol] + Isethionic acid [periplasm] -> ADP [cytosol] + H+ [cytosol] + Isethionic acid [cytosol] + phosphate [cytosol]

682. Isosorbide 5-Mononitrate 2-Beta-D-Glucuronide diffusion extracellular to periplasm
   Isosorbide 5-Mononitrate 2-Beta-D-Glucuronide [extracellular space] <-> Isosorbide 5-Mononitrate 2-Beta-D-Glucuronide [periplasm]

683. Glucuronate transport in via proton symport Isosorbide 5-Mononitrate 2-Beta-D-Glucuronide, periplasmatic
   H+ [periplasm] + Isosorbide 5-Mononitrate 2-Beta-D-Glucuronide [periplasm] -> H+ [cytosol] + Isosorbide 5-Mononitrate 2-Beta-D-Glucuronide [cytosol]

684. beta-glucuronidase reaction product export Isosorbide 5-Mononitrate, periplasmatic
   Isosorbide 5-Mononitrate [cytosol] -> Isosorbide 5-Mononitrate [periplasm]

685. Isosorbide 5-Mononitrate  diffusion extracellular to periplasm
   Isosorbide 5-Mononitrate [extracellular space] <-> Isosorbide 5-Mononitrate [periplasm]

686. Ketoprofen Glucuronide diffusion extracellular to periplasm
   Ketoprofen Glucuronide [extracellular space] <-> Ketoprofen Glucuronide [periplasm]